iPSC_DA (opencobra/cobratoolbox): Phosphatidylinositol phosphate metabolism
Organism: Homo sapiens
15 reactions and 26 genes.

reaction | equation | compartment | EC | gene rule | PMID
GPIMTer_L: Glcn-Acylpi Mannosyltransferase, Endoplasmic Reticulum | 0.1 Dolichyl Phosphate D-Mannose, Human Liver Homolog + Glucosaminyl-Acylphosphatidylinositol -> H+ + 0.1 Dolichyl Phosphate + Mannosyl-Glucosaminyl-Acylphosphatidylinositiol (H2) | endoplasmic reticulum | - | (PIGM) and (PIGX) | -
H2MTer_L: H2 Mannosyltransferase, Endoplasmic Reticulum | 0.1 Dolichyl Phosphate D-Mannose, Human Liver Homolog + Mannosyl-Glucosaminyl-Acylphosphatidylinositiol (H2) -> H+ + 0.1 Dolichyl Phosphate + Dimannosyl-Glucosaminyl-Acylphosphatidylinositol (H3) | endoplasmic reticulum | - | PIGV | -
H3MTer_L: H3 Mannosyltransferase, Endoplasmic Reticulum | 0.1 Dolichyl Phosphate D-Mannose, Human Liver Homolog + Dimannosyl-Glucosaminyl-Acylphosphatidylinositol (H3) -> H+ + 0.1 Dolichyl Phosphate + Trimannosyl-Glucosaminyl-Acylphosphatidylinositol (H4) | endoplasmic reticulum | - | PIGB | -
H4ET3er: H4 Phosphoethanolaminyl Transferase, Endoplasmic Reticulum | Phosphatidylethanolamine + Trimannosyl-Glucosaminyl-Acylphosphatidylinositol (H4) -> Diglyceride + Phosphoethanolaminyl-Trimannosyl-Glucosaminyl-Acylphosphatidylinositol (H6) | endoplasmic reticulum | - | (PIGO) and (PIGF) or (PIGO) and (PIGF) or (PIGF) and (PIGO) or (PIGO) and (PIGF) | -
H6_ETer: H6' Phosphoethanolaminyl Transferase, Endoplasmic Reticulum | Phosphatidylethanolamine + Phosphoethanolaminyl-Trimannosyl-Glucosaminyl-Acylphosphatidylinositol (H6) -> Diglyceride + (Phosphoethanolaminyl-Dimannosyl),(Phosphoethanolaminyl)-Mannosyl-Glucosaminyl-Acylphosphatidylinositol (H7) | endoplasmic reticulum | - | PIGN or PIGN | -
H7ET2er: H7 Phosphoethanolaminyl Transferase, Endoplasmic Reticulum | Phosphatidylethanolamine + (Phosphoethanolaminyl-Dimannosyl),(Phosphoethanolaminyl)-Mannosyl-Glucosaminyl-Acylphosphatidylinositol (H7) -> Diglyceride + Gpi Heparan Sulfate | endoplasmic reticulum | - | (PIGF) and (PIGG) or (PIGF) and (PIGG) | -
H8TAer: H8 Transamidase, Endoplasmic Reticulum | Gpi Heparan Sulfate + Glycophosphatidylinositol (Gpi)-Anchored Protein Precursor -> Glycophosphatidylinositol (Gpi) Signal Sequence (C-Terminal Peptide) + {[(Prot-PE-Man),(PE)-Man],[PE]}-Man-GlcN-AcylPI | endoplasmic reticulum | - | (PIGK) and (GPAA1) and (PIGU) and (PIGS) and (PIGT) | -
GPIDAer: Glycophosphatidylinositol (Gpi) Deacylase, Endoplasmic Reticulum | H2O + {[(Prot-PE-Man),(PE)-Man],[PE]}-Man-GlcN-AcylPI -> H+ + Deacylated-Glycophosphatidylinositol (Gpi)-Anchored Protein + Hexadecanoate (N-C16:0) | endoplasmic reticulum | - | PGAP1 | -
PIACGT: Phosphatidylinositol N-Acetylglucosaminyltransferase | 1-Phosphatidyl-1D-Myo-Inositol + Uridine-5'-Diphosphate-N-Acetyl-Alpha-D-Glucosamine -> H+ + Uridine Diphosphate + 6-(N-Acetyl-Alpha-D-Glucosaminyl)-1-Phosphatidyl-1D-Myo-Inositol | cytosol | - | (PIGC) and (PIGP) and (PIGH) and (PIGA) and (PIGQ) and (DPM2) or (PIGC) and (PIGP) and (PIGH) and (PIGQ) and (PIGA) and (DPM2) or (PIGP) and (PIGQ) and (PIGA) and (PIGH) and (PIGC) and (DPM2) or (PIGP) and (PIGA) and (PIGH) and (PIGQ) and (DPM2) and (PIGC) or (PIGP) and (PIGQ) and (PIGA) and (PIGH) and (PIGC) and (DPM2) or (PIGC) and (PIGP) and (PIGQ) and (PIGA) and (PIGH) and (DPM2) or (PIGP) and (PIGQ) and (PIGA) and (PIGH) and (PIGC) and (DPM2) or (PIGP) and (PIGQ) and (PIGA) and (PIGH) and (DPM2) and (PIGC) or (PIGP) and (PIGQ) and (PIGA) and (PIGH) and (PIGC) and (DPM2) or (PIGP) and (PIGA) and (PIGH) and (PIGQ) and (PIGC) and (DPM2) or (PIGP) and (PIGH) and (PIGQ) and (PIGA) and (DPM2) and (PIGC) or (PIGC) and (PIGP) and (PIGQ) and (PIGA) and (PIGH) and (DPM2) or (PIGP) and (PIGQ) and (PIGA) and (PIGH) and (DPM2) and (PIGC) or (PIGC) and (PIGP) and (PIGA) and (PIGH) and (PIGQ) and (DPM2) or (PIGP) and (PIGA) and (PIGH) and (PIGQ) and (DPM2) and (PIGC) or (PIGP) and (PIGA) and (PIGH) and (PIGQ) and (DPM2) and (PIGC) or (PIGC) and (PIGP) and (PIGQ) and (PIGA) and (PIGH) and (DPM2) or (PIGC) and (PIGP) and (PIGQ) and (PIGH) and (PIGA) and (DPM2) or (PIGC) and (PIGQ) and (PIGP) and (PIGA) and (PIGH) and (DPM2) or (PIGC) and (PIGQ) and (PIGP) and (PIGA) and (PIGH) and (DPM2) or (PIGP) and (PIGH) and (PIGA) and (PIGQ) and (DPM2) and (PIGC) or (PIGP) and (PIGA) and (PIGH) and (PIGQ) and (DPM2) and (PIGC) or (PIGC) and (PIGP) and (PIGH) and (PIGA) and (PIGQ) and (DPM2) or (PIGP) and (PIGQ) and (PIGH) and (PIGA) and (PIGC) and (DPM2) or (PIGC) and (PIGP) and (PIGQ) and (PIGH) and (PIGA) and (DPM2) or (PIGP) and (PIGQ) and (PIGA) and (PIGH) and (DPM2) and (PIGC) or (PIGC) and (PIGP) and (PIGA) and (PIGH) and (PIGQ) and (DPM2) or (PIGP) and (PIGH) and (PIGA) and (PIGQ) and (PIGC) and (DPM2) or (PIGC) and (PIGP) and (PIGA) and (PIGH) and (PIGQ) and (DPM2) or (PIGC) and (PIGP) and (PIGQ) and (PIGA) and (PIGH) and (DPM2) or (PIGC) and (PIGP) and (PIGA) and (PIGH) and (PIGQ) and (DPM2) or (PIGC) and (PIGP) and (PIGQ) and (PIGA) and (PIGH) and (DPM2) or (PIGC) and (PIGP) and (PIGA) and (PIGQ) and (PIGH) and (DPM2) or (PIGP) and (PIGA) and (PIGQ) and (PIGH) and (DPM2) and (PIGC) or (PIGP) and (PIGQ) and (PIGA) and (PIGH) and (DPM2) and (PIGC) or (PIGP) and (PIGQ) and (PIGA) and (PIGH) and (DPM2) and (PIGC) or (PIGP) and (PIGA) and (PIGH) and (PIGQ) and (PIGC) and (DPM2) or (PIGC) and (PIGP) and (PIGQ) and (PIGA) and (PIGH) and (DPM2) or (PIGP) and (PIGQ) and (PIGA) and (PIGH) and (DPM2) and (PIGC) or (PIGP) and (PIGA) and (PIGQ) and (PIGH) and (PIGC) and (DPM2) or (PIGQ) and (PIGP) and (PIGA) and (PIGH) and (PIGC) and (DPM2) or (PIGC) and (PIGQ) and (PIGP) and (PIGA) and (PIGH) and (DPM2) or (PIGP) and (PIGA) and (PIGH) and (PIGQ) and (DPM2) and (PIGC) or (PIGC) and (PIGQ) and (PIGP) and (PIGA) and (PIGH) and (DPM2) or (PIGC) and (PIGP) and (PIGQ) and (PIGA) and (PIGH) and (DPM2) or (PIGP) and (PIGA) and (PIGQ) and (PIGH) and (PIGC) and (DPM2) or (PIGC) and (PIGP) and (PIGQ) and (PIGA) and (PIGH) and (DPM2) or (PIGP) and (PIGH) and (PIGQ) and (PIGA) and (PIGC) and (DPM2) or (PIGC) and (PIGP) and (PIGQ) and (PIGA) and (PIGH) and (DPM2) or (PIGP) and (PIGC) and (PIGQ) and (PIGA) and (PIGH) and (DPM2) or (PIGP) and (PIGA) and (PIGH) and (PIGQ) and (DPM2) and (PIGC) or (PIGP) and (PIGQ) and (PIGH) and (PIGA) and (PIGC) and (DPM2) or (PIGP) and (PIGA) and (PIGH) and (PIGQ) and (DPM2) and (PIGC) or (PIGC) and (PIGP) and (PIGA) and (PIGH) and (PIGQ) and (DPM2) or (PIGQ) and (PIGP) and (PIGA) and (PIGH) and (PIGC) and (DPM2) or (PIGP) and (PIGQ) and (PIGA) and (PIGH) and (DPM2) and (PIGC) or (PIGP) and (PIGH) and (PIGA) and (PIGQ) and (DPM2) and (PIGC) or (PIGQ) and (PIGP) and (PIGA) and (PIGH) and (DPM2) and (PIGC) or (PIGC) and (PIGP) and (PIGA) and (PIGH) and (PIGQ) and (DPM2) or (PIGC) and (PIGP) and (PIGQ) and (PIGA) and (PIGH) and (DPM2) or (PIGC) and (PIGP) and (PIGA) and (PIGH) and (PIGQ) and (DPM2) or (PIGC) and (PIGP) and (PIGH) and (PIGA) and (PIGQ) and (DPM2) or (PIGC) and (PIGP) and (PIGA) and (PIGQ) and (PIGH) and (DPM2) or (PIGP) and (PIGQ) and (PIGH) and (PIGA) and (DPM2) and (PIGC) or (PIGQ) and (PIGP) and (PIGH) and (PIGA) and (PIGC) and (DPM2) or (PIGC) and (PIGP) and (PIGA) and (PIGQ) and (PIGH) and (DPM2) or (PIGC) and (PIGP) and (PIGQ) and (PIGH) and (PIGA) and (DPM2) or (PIGC) and (PIGP) and (PIGA) and (PIGH) and (PIGQ) and (DPM2) or (PIGC) and (PIGQ) and (PIGP) and (PIGA) and (PIGH) and (DPM2) or (PIGC) and (PIGP) and (PIGQ) and (PIGA) and (PIGH) and (DPM2) or (PIGP) and (PIGQ) and (PIGH) and (PIGA) and (DPM2) and (PIGC) or (PIGC) and (PIGP) and (PIGA) and (PIGQ) and (PIGH) and (DPM2) | -
ACGPID: N-Acetylglucosaminylphosphatidylinositol Deacetylase | H2O + 6-(N-Acetyl-Alpha-D-Glucosaminyl)-1-Phosphatidyl-1D-Myo-Inositol -> Acetate + D-Glucosaminylphosphatidylinositol | cytosol | 3.5.1.89 | PIGL | -
GPIAT: Glucosaminylphosphatidyl Inositol Acetyltransferase | D-Glucosaminylphosphatidylinositol + Palmitoyl Coenzyme A (N-C16:0 Coenzyme A) -> CoA + Glucosaminyl-Acylphosphatidylinositol | cytosol | - | PIGW | -
RE3272N: Phosphatidylinositol-3,4-Bisphosphate 4-Phosphatase | H2O + 1-Phosphatidyl-1D-Myo-Inositol 4-Phosphate <-> 1-Phosphatidyl-1D-Myo-Inositol + Orthophosphate | nucleus | - | - | -
RE3273C: Phospholipase D | H2O + 1-Phosphatidyl-1D-Myo-Inositol <-> H+ + Phosphatidate + Myo-Inositol | cytosol | - | PLD2 | -
RE1447M: Phosphatidylinositol-3,4-Bisphosphate 4-Phosphatase | H2O + Phosphatidylinositol 4,5-Bisphosphate <-> Orthophosphate + 1-Phosphatidyl-1D-Myo-Inositol 5-Phosphate | mitochondrion | 3.1.3.66, 3.1.3.78 | OXSM | -
RE2972M: 1-Phosphatidylinositol 4-Kinase | ATP + 1-Phosphatidyl-1D-Myo-Inositol 5-Phosphate -> H+ + ADP + Phosphatidylinositol 4,5-Bisphosphate | mitochondrion | 2.7.1.149 | (PI4KA) or (PI4KB) | -